Butirosin and neomycin biosynthesis in Fervidobacterium nodosum (strain ATCC 35602 / DSM 5306 / Rt17-B1)
Subsystem of Path2Models BMID000000141605, a genome-scale metabolic model of Fervidobacterium nodosum (strain ATCC 35602 / DSM 5306 / Rt17-B1). It holds 1 reaction and 1 gene.
The model assigns no subsystems; reactions are grouped by the KEGG pathway of their KEGG reaction, so a group may be only a fragment of its pathway. Arrows are two-way because the pipeline did not curate directions.

1. ATP:D-glucose 6-phosphotransferase (MNXR2720_i), EC 2.7.1.1, 2.7.1.2
   H(+) + beta-D-glucose 6-phosphate(2-) + ADP <=> ATP + D-glucopyranose  (intracellular)
   Genes: Fnod_0088
   KEGG R00299